Glycerolipid metabolism in an organism or community that the file does not name (part 1 of 3)
Subsystem of tarmodelcandida_based on seq (hongzhonglu/AlphaGEM), a genome-scale metabolic model of an organism or community that the file does not name. It holds 333 reactions and 23 genes.

1. alcohol dehydrogenase (glycerol, NADP), EC 1.1.1.-, 1.1.1.21
   D-glyceraldehyde + H+ + NADPH → glycerol + NADP(+)  (cytosol)
   Genes: Q5ADT3 or A0A1D8PNK3
   Evidence: PMID 12210903
   KEGG R01041; MetaNetX MNXR95711

2. glycerol dehydrogenase (NADP-dependent), EC 1.1.1.156
   glycerol + NADP(+) → glycerone + H+ + NADPH  (cytosol)
   Genes: Q5ADT3
   Evidence: PMID 11113971
   KEGG R01039; MetaNetX MNXR100327

3. dihydroxyacetone kinase, EC 2.7.1.28, 2.7.1.29
   ATP + glycerone → ADP + dihydroxyacetone phosphate + H+  (cytosol)
   Genes: A0A1D8PEI2
   KEGG R01011; MetaNetX MNXR97361

4. glycerol kinase, EC 2.7.1.30
   ATP + glycerol → ADP + glycerol 3-phosphate + H+  (cytosol)
   Genes: Q59KQ1
   KEGG R00847; MetaNetX MNXR100348

5. glycerol-3-phosphatase, EC 3.1.3.21
   glycerol 3-phosphate + H2O → glycerol + phosphate  (cytosol)
   Genes: Q5A7M9
   KEGG R00841; MetaNetX MNXR99894

6. glycerol-3-phosphate acyltransferase (16:0), ER membrane, EC 2.3.1.15, 2.3.1.42
   2 H+ + palmitoyl-CoA + glycerol 3-phosphate → CoA + 1-acyl-sn-glycerol 3-phosphate (16:0)  (erm)
   Genes: A0A1D8PJ38
   Evidence: PMID 22345606
   Note: model.S(1281,1000) curated (PR #222)

7. 1-acyl-sn-glycerol-3-phosphate acyltransferase (1-16:0, 2-16:1), ER membrane, EC 2.3.1.23, 2.3.1.51
   palmitoleoyl-CoA(4-) + 1-acyl-sn-glycerol 3-phosphate (16:0) → CoA + phosphatidate (1-16:0, 2-16:1)  (erm)
   Genes: A0A1D8PHX1
   Evidence: PMID 22345606

8. PA phosphatase (1-16:0, 2-16:1), ER membrane, EC 3.1.3.4
   H2O + phosphatidate (1-16:0, 2-16:1) → 2 H+ + phosphate + diglyceride (1-16:0, 2-16:1)  (erm)
   Genes: Q5ALW4
   Evidence: PMID 22345606
   Note: model.S(1281,1036) curated (PR #222)

9. diacylglycerol acyltransferase (1-16:0, 2-16:1, 3-16:0), ER membrane, EC 2.3.1.20, 2.3.1.22, 2.3.1.26
   palmitoyl-CoA + diglyceride (1-16:0, 2-16:1) → CoA + triglyceride (1-16:0, 2-16:1, 3-16:0)  (erm)
   Genes: Q59Z52 or Q59SS8
   Evidence: PMID 22345606

10. diacylglycerol acyltransferase (1-16:0, 2-16:1, 3-16:1), ER membrane, EC 2.3.1.20, 2.3.1.22, 2.3.1.26
   palmitoleoyl-CoA(4-) + diglyceride (1-16:0, 2-16:1) → CoA + triglyceride (1-16:0, 2-16:1, 3-16:1)  (erm)
   Genes: Q59Z52 or Q59SS8
   Evidence: PMID 22345606

11. PE (1-16:0, 2-16:1) diacylglycerol (1-16:0, 2-16:1) acyltransferase, ER membrane, EC 2.3.1.158
   diglyceride (1-16:0, 2-16:1) + phosphatidylethanolamine (1-16:0, 2-16:1) ⇌ triglyceride (1-16:0, 2-16:1, 3-16:1) + 1-acylglycerophosphoethanolamine (16:0)  (erm)
   Genes: A0A1D8PCB0
   Evidence: PMID 22345606

12. PE (1-16:1, 2-16:1) diacylglycerol (1-16:0, 2-16:1) acyltransferase, ER membrane, EC 2.3.1.158
   diglyceride (1-16:0, 2-16:1) + phosphatidylethanolamine (1-16:1, 2-16:1) ⇌ triglyceride (1-16:0, 2-16:1, 3-16:1) + 1-acylglycerophosphoethanolamine (16:1)  (erm)
   Genes: A0A1D8PCB0
   Evidence: PMID 22345606

13. PE (1-18:0, 2-16:1) diacylglycerol (1-16:0, 2-16:1) acyltransferase, ER membrane, EC 2.3.1.158
   diglyceride (1-16:0, 2-16:1) + phosphatidylethanolamine (1-18:0, 2-16:1) ⇌ triglyceride (1-16:0, 2-16:1, 3-16:1) + 1-acylglycerophosphoethanolamine (18:0)  (erm)
   Genes: A0A1D8PCB0
   Evidence: PMID 22345606

14. PE (1-18:1, 2-16:1) diacylglycerol (1-16:0, 2-16:1) acyltransferase, ER membrane, EC 2.3.1.158
   diglyceride (1-16:0, 2-16:1) + phosphatidylethanolamine (1-18:1, 2-16:1) ⇌ triglyceride (1-16:0, 2-16:1, 3-16:1) + 1-acylglycerophosphoethanolamine (18:1)  (erm)
   Genes: A0A1D8PCB0
   Evidence: PMID 22345606

15. PC (1-16:0, 2-16:1) diacylglycerol (1-16:0, 2-16:1) acyltransferase, ER membrane, EC 2.3.1.158
   diglyceride (1-16:0, 2-16:1) + phosphatidylcholine (1-16:0, 2-16:1) ⇌ triglyceride (1-16:0, 2-16:1, 3-16:1) + 1-acylglycerophosphocholine (16:0)  (erm)
   Genes: A0A1D8PCB0
   Evidence: PMID 22345606

16. PC (1-16:1, 2-16:1) diacylglycerol (1-16:0, 2-16:1) acyltransferase, ER membrane, EC 2.3.1.158
   diglyceride (1-16:0, 2-16:1) + phosphatidylcholine (1-16:1, 2-16:1) ⇌ triglyceride (1-16:0, 2-16:1, 3-16:1) + 1-acylglycerophosphocholine (16:1)  (erm)
   Genes: A0A1D8PCB0
   Evidence: PMID 22345606

17. PC (1-18:0, 2-16:1) diacylglycerol (1-16:0, 2-16:1) acyltransferase, ER membrane, EC 2.3.1.158
   diglyceride (1-16:0, 2-16:1) + phosphatidylcholine (1-18:0, 2-16:1) ⇌ triglyceride (1-16:0, 2-16:1, 3-16:1) + 1-acylglycerophosphocholine (18:0)  (erm)
   Genes: A0A1D8PCB0
   Evidence: PMID 22345606

18. PC (1-18:1, 2-16:1) diacylglycerol (1-16:0, 2-16:1) acyltransferase, ER membrane, EC 2.3.1.158
   diglyceride (1-16:0, 2-16:1) + phosphatidylcholine (1-18:1, 2-16:1) ⇌ triglyceride (1-16:0, 2-16:1, 3-16:1) + 1-acylglycerophosphocholine (18:1)  (erm)
   Genes: A0A1D8PCB0
   Evidence: PMID 22345606

19. PC (1-18:1, 2-18:1) diacylglycerol (1-16:0, 2-16:1) acyltransferase, ER membrane, EC 2.3.1.158
   diglyceride (1-16:0, 2-16:1) + phosphatidylcholine (1-18:1, 2-18:1) ⇌ triglyceride (1-16:0, 2-16:1, 3-18:1) + 1-acylglycerophosphocholine (18:1)  (erm)
   Genes: A0A1D8PCB0
   Evidence: PMID 22345606

20. PE (1-16:0, 2-18:1) diacylglycerol (1-16:0, 2-16:1) acyltransferase, ER membrane, EC 2.3.1.158
   diglyceride (1-16:0, 2-16:1) + phosphatidylethanolamine (1-16:0, 2-18:1) ⇌ triglyceride (1-16:0, 2-16:1, 3-18:1) + 1-acylglycerophosphoethanolamine (16:0)  (erm)
   Genes: A0A1D8PCB0
   Evidence: PMID 22345606

21. PE (1-16:1, 2-18:1) diacylglycerol (1-16:0, 2-16:1) acyltransferase, ER membrane, EC 2.3.1.158
   diglyceride (1-16:0, 2-16:1) + phosphatidylethanolamine (1-16:1, 2-18:1) ⇌ triglyceride (1-16:0, 2-16:1, 3-18:1) + 1-acylglycerophosphoethanolamine (16:1)  (erm)
   Genes: A0A1D8PCB0
   Evidence: PMID 22345606

22. PE (1-18:0, 2-18:1) diacylglycerol (1-16:0, 2-16:1) acyltransferase, ER membrane, EC 2.3.1.158
   diglyceride (1-16:0, 2-16:1) + phosphatidylethanolamine (1-18:0, 2-18:1) ⇌ triglyceride (1-16:0, 2-16:1, 3-18:1) + 1-acylglycerophosphoethanolamine (18:0)  (erm)
   Genes: A0A1D8PCB0
   Evidence: PMID 22345606

23. PE (1-18:1, 2-18:1) diacylglycerol (1-16:0, 2-16:1) acyltransferase, ER membrane, EC 2.3.1.158
   diglyceride (1-16:0, 2-16:1) + phosphatidylethanolamine (1-18:1, 2-18:1) ⇌ triglyceride (1-16:0, 2-16:1, 3-18:1) + 1-acylglycerophosphoethanolamine (18:1)  (erm)
   Genes: A0A1D8PCB0
   Evidence: PMID 22345606

24. PC (1-16:0, 2-18:1) diacylglycerol (1-16:0, 2-16:1) acyltransferase, ER membrane, EC 2.3.1.158
   diglyceride (1-16:0, 2-16:1) + phosphatidylcholine (1-16:0, 2-18:1) ⇌ triglyceride (1-16:0, 2-16:1, 3-18:1) + 1-acylglycerophosphocholine (16:0)  (erm)
   Genes: A0A1D8PCB0
   Evidence: PMID 22345606

25. PC (1-16:1, 2-18:1) diacylglycerol (1-16:0, 2-16:1) acyltransferase, ER membrane, EC 2.3.1.158
   diglyceride (1-16:0, 2-16:1) + phosphatidylcholine (1-16:1, 2-18:1) ⇌ triglyceride (1-16:0, 2-16:1, 3-18:1) + 1-acylglycerophosphocholine (16:1)  (erm)
   Genes: A0A1D8PCB0
   Evidence: PMID 22345606

26. PC (1-18:0, 2-18:1) diacylglycerol (1-16:0, 2-16:1) acyltransferase, ER membrane, EC 2.3.1.158
   diglyceride (1-16:0, 2-16:1) + phosphatidylcholine (1-18:0, 2-18:1) ⇌ triglyceride (1-16:0, 2-16:1, 3-18:1) + 1-acylglycerophosphocholine (18:0)  (erm)
   Genes: A0A1D8PCB0
   Evidence: PMID 22345606

27. PC (1-18:0, 2-16:1) diacylglycerol (1-16:1, 2-16:1) acyltransferase, ER membrane, EC 2.3.1.158
   diglyceride (1-16:1, 2-16:1) + phosphatidylcholine (1-18:0, 2-16:1) ⇌ triglyceride (1-16:1, 2-16:1, 3-16:1) + 1-acylglycerophosphocholine (18:0)  (erm)
   Genes: A0A1D8PCB0
   Evidence: PMID 22345606

28. PE (1-16:0, 2-16:1) diacylglycerol (1-16:1, 2-16:1) acyltransferase, ER membrane, EC 2.3.1.158
   diglyceride (1-16:1, 2-16:1) + phosphatidylethanolamine (1-16:0, 2-16:1) ⇌ triglyceride (1-16:1, 2-16:1, 3-16:1) + 1-acylglycerophosphoethanolamine (16:0)  (erm)
   Genes: A0A1D8PCB0
   Evidence: PMID 22345606

29. PE (1-16:1, 2-16:1) diacylglycerol (1-16:1, 2-16:1) acyltransferase, ER membrane, EC 2.3.1.158
   diglyceride (1-16:1, 2-16:1) + phosphatidylethanolamine (1-16:1, 2-16:1) ⇌ triglyceride (1-16:1, 2-16:1, 3-16:1) + 1-acylglycerophosphoethanolamine (16:1)  (erm)
   Genes: A0A1D8PCB0
   Evidence: PMID 22345606

30. PE (1-18:0, 2-16:1) diacylglycerol (1-16:1, 2-16:1) acyltransferase, ER membrane, EC 2.3.1.158
   diglyceride (1-16:1, 2-16:1) + phosphatidylethanolamine (1-18:0, 2-16:1) ⇌ triglyceride (1-16:1, 2-16:1, 3-16:1) + 1-acylglycerophosphoethanolamine (18:0)  (erm)
   Genes: A0A1D8PCB0
   Evidence: PMID 22345606

31. PE (1-18:1, 2-16:1) diacylglycerol (1-16:1, 2-16:1) acyltransferase, ER membrane, EC 2.3.1.158
   diglyceride (1-16:1, 2-16:1) + phosphatidylethanolamine (1-18:1, 2-16:1) ⇌ triglyceride (1-16:1, 2-16:1, 3-16:1) + 1-acylglycerophosphoethanolamine (18:1)  (erm)
   Genes: A0A1D8PCB0
   Evidence: PMID 22345606

32. PC (1-16:0, 2-16:1) diacylglycerol (1-16:1, 2-16:1) acyltransferase, ER membrane, EC 2.3.1.158
   diglyceride (1-16:1, 2-16:1) + phosphatidylcholine (1-16:0, 2-16:1) ⇌ triglyceride (1-16:1, 2-16:1, 3-16:1) + 1-acylglycerophosphocholine (16:0)  (erm)
   Genes: A0A1D8PCB0
   Evidence: PMID 22345606

33. PC (1-16:1, 2-16:1) diacylglycerol (1-16:1, 2-16:1) acyltransferase, ER membrane, EC 2.3.1.158
   diglyceride (1-16:1, 2-16:1) + phosphatidylcholine (1-16:1, 2-16:1) ⇌ triglyceride (1-16:1, 2-16:1, 3-16:1) + 1-acylglycerophosphocholine (16:1)  (erm)
   Genes: A0A1D8PCB0
   Evidence: PMID 22345606

34. PC (1-18:1, 2-16:1) diacylglycerol (1-16:1, 2-16:1) acyltransferase, ER membrane, EC 2.3.1.158
   diglyceride (1-16:1, 2-16:1) + phosphatidylcholine (1-18:1, 2-16:1) ⇌ triglyceride (1-16:1, 2-16:1, 3-16:1) + 1-acylglycerophosphocholine (18:1)  (erm)
   Genes: A0A1D8PCB0
   Evidence: PMID 22345606

35. PC (1-18:1, 2-18:1) diacylglycerol (1-16:1, 2-16:1) acyltransferase, ER membrane, EC 2.3.1.158
   diglyceride (1-16:1, 2-16:1) + phosphatidylcholine (1-18:1, 2-18:1) ⇌ triglyceride (1-16:1, 2-16:1, 3-18:1) + 1-acylglycerophosphocholine (18:1)  (erm)
   Genes: A0A1D8PCB0
   Evidence: PMID 22345606

36. PE (1-16:0, 2-18:1) diacylglycerol (1-16:1, 2-16:1) acyltransferase, ER membrane, EC 2.3.1.158
   diglyceride (1-16:1, 2-16:1) + phosphatidylethanolamine (1-16:0, 2-18:1) ⇌ triglyceride (1-16:1, 2-16:1, 3-18:1) + 1-acylglycerophosphoethanolamine (16:0)  (erm)
   Genes: A0A1D8PCB0
   Evidence: PMID 22345606

37. PE (1-16:1, 2-18:1) diacylglycerol (1-16:1, 2-16:1) acyltransferase, ER membrane, EC 2.3.1.158
   diglyceride (1-16:1, 2-16:1) + phosphatidylethanolamine (1-16:1, 2-18:1) ⇌ triglyceride (1-16:1, 2-16:1, 3-18:1) + 1-acylglycerophosphoethanolamine (16:1)  (erm)
   Genes: A0A1D8PCB0
   Evidence: PMID 22345606

38. PE (1-18:0, 2-18:1) diacylglycerol (1-16:1, 2-16:1) acyltransferase, ER membrane, EC 2.3.1.158
   diglyceride (1-16:1, 2-16:1) + phosphatidylethanolamine (1-18:0, 2-18:1) ⇌ triglyceride (1-16:1, 2-16:1, 3-18:1) + 1-acylglycerophosphoethanolamine (18:0)  (erm)
   Genes: A0A1D8PCB0
   Evidence: PMID 22345606

39. PE (1-18:1, 2-18:1) diacylglycerol (1-16:1, 2-16:1) acyltransferase, ER membrane, EC 2.3.1.158
   diglyceride (1-16:1, 2-16:1) + phosphatidylethanolamine (1-18:1, 2-18:1) ⇌ triglyceride (1-16:1, 2-16:1, 3-18:1) + 1-acylglycerophosphoethanolamine (18:1)  (erm)
   Genes: A0A1D8PCB0
   Evidence: PMID 22345606

40. PC (1-16:0, 2-18:1) diacylglycerol (1-16:1, 2-16:1) acyltransferase, ER membrane, EC 2.3.1.158
   diglyceride (1-16:1, 2-16:1) + phosphatidylcholine (1-16:0, 2-18:1) ⇌ triglyceride (1-16:1, 2-16:1, 3-18:1) + 1-acylglycerophosphocholine (16:0)  (erm)
   Genes: A0A1D8PCB0
   Evidence: PMID 22345606

41. PC (1-16:1, 2-18:1) diacylglycerol (1-16:1, 2-16:1) acyltransferase, ER membrane, EC 2.3.1.158
   diglyceride (1-16:1, 2-16:1) + phosphatidylcholine (1-16:1, 2-18:1) ⇌ triglyceride (1-16:1, 2-16:1, 3-18:1) + 1-acylglycerophosphocholine (16:1)  (erm)
   Genes: A0A1D8PCB0
   Evidence: PMID 22345606

42. PC (1-18:0, 2-18:1) diacylglycerol (1-16:1, 2-16:1) acyltransferase, ER membrane, EC 2.3.1.158
   diglyceride (1-16:1, 2-16:1) + phosphatidylcholine (1-18:0, 2-18:1) ⇌ triglyceride (1-16:1, 2-16:1, 3-18:1) + 1-acylglycerophosphocholine (18:0)  (erm)
   Genes: A0A1D8PCB0
   Evidence: PMID 22345606

43. PC (1-18:0, 2-16:1) diacylglycerol (1-18:0, 2-16:1) acyltransferase, ER membrane, EC 2.3.1.158
   diglyceride (1-18:0, 2-16:1) + phosphatidylcholine (1-18:0, 2-16:1) ⇌ triglyceride (1-18:0, 2-16:1, 3-16:1) + 1-acylglycerophosphocholine (18:0)  (erm)
   Genes: A0A1D8PCB0
   Evidence: PMID 22345606

44. PE (1-16:0, 2-16:1) diacylglycerol (1-18:0, 2-16:1) acyltransferase, ER membrane, EC 2.3.1.158
   diglyceride (1-18:0, 2-16:1) + phosphatidylethanolamine (1-16:0, 2-16:1) ⇌ triglyceride (1-18:0, 2-16:1, 3-16:1) + 1-acylglycerophosphoethanolamine (16:0)  (erm)
   Genes: A0A1D8PCB0
   Evidence: PMID 22345606

45. PE (1-16:1, 2-16:1) diacylglycerol (1-18:0, 2-16:1) acyltransferase, ER membrane, EC 2.3.1.158
   diglyceride (1-18:0, 2-16:1) + phosphatidylethanolamine (1-16:1, 2-16:1) ⇌ triglyceride (1-18:0, 2-16:1, 3-16:1) + 1-acylglycerophosphoethanolamine (16:1)  (erm)
   Genes: A0A1D8PCB0
   Evidence: PMID 22345606

46. PE (1-18:0, 2-16:1) diacylglycerol (1-18:0, 2-16:1) acyltransferase, ER membrane, EC 2.3.1.158
   diglyceride (1-18:0, 2-16:1) + phosphatidylethanolamine (1-18:0, 2-16:1) ⇌ triglyceride (1-18:0, 2-16:1, 3-16:1) + 1-acylglycerophosphoethanolamine (18:0)  (erm)
   Genes: A0A1D8PCB0
   Evidence: PMID 22345606

47. PE (1-18:1, 2-16:1) diacylglycerol (1-18:0, 2-16:1) acyltransferase, ER membrane, EC 2.3.1.158
   diglyceride (1-18:0, 2-16:1) + phosphatidylethanolamine (1-18:1, 2-16:1) ⇌ triglyceride (1-18:0, 2-16:1, 3-16:1) + 1-acylglycerophosphoethanolamine (18:1)  (erm)
   Genes: A0A1D8PCB0
   Evidence: PMID 22345606

48. PC (1-16:0, 2-16:1) diacylglycerol (1-18:0, 2-16:1) acyltransferase, ER membrane, EC 2.3.1.158
   diglyceride (1-18:0, 2-16:1) + phosphatidylcholine (1-16:0, 2-16:1) ⇌ triglyceride (1-18:0, 2-16:1, 3-16:1) + 1-acylglycerophosphocholine (16:0)  (erm)
   Genes: A0A1D8PCB0
   Evidence: PMID 22345606

49. PC (1-16:1, 2-16:1) diacylglycerol (1-18:0, 2-16:1) acyltransferase, ER membrane, EC 2.3.1.158
   diglyceride (1-18:0, 2-16:1) + phosphatidylcholine (1-16:1, 2-16:1) ⇌ triglyceride (1-18:0, 2-16:1, 3-16:1) + 1-acylglycerophosphocholine (16:1)  (erm)
   Genes: A0A1D8PCB0
   Evidence: PMID 22345606

50. PC (1-18:1, 2-16:1) diacylglycerol (1-18:0, 2-16:1) acyltransferase, ER membrane, EC 2.3.1.158
   diglyceride (1-18:0, 2-16:1) + phosphatidylcholine (1-18:1, 2-16:1) ⇌ triglyceride (1-18:0, 2-16:1, 3-16:1) + 1-acylglycerophosphocholine (18:1)  (erm)
   Genes: A0A1D8PCB0
   Evidence: PMID 22345606

51. PC (1-18:1, 2-18:1) diacylglycerol (1-18:0, 2-16:1) acyltransferase, ER membrane, EC 2.3.1.158
   diglyceride (1-18:0, 2-16:1) + phosphatidylcholine (1-18:1, 2-18:1) ⇌ triglyceride (1-18:0, 2-16:1, 3-18:1) + 1-acylglycerophosphocholine (18:1)  (erm)
   Genes: A0A1D8PCB0
   Evidence: PMID 22345606

52. PE (1-16:0, 2-18:1) diacylglycerol (1-18:0, 2-16:1) acyltransferase, ER membrane, EC 2.3.1.158
   diglyceride (1-18:0, 2-16:1) + phosphatidylethanolamine (1-16:0, 2-18:1) ⇌ triglyceride (1-18:0, 2-16:1, 3-18:1) + 1-acylglycerophosphoethanolamine (16:0)  (erm)
   Genes: A0A1D8PCB0
   Evidence: PMID 22345606

53. PE (1-16:1, 2-18:1) diacylglycerol (1-18:0, 2-16:1) acyltransferase, ER membrane, EC 2.3.1.158
   diglyceride (1-18:0, 2-16:1) + phosphatidylethanolamine (1-16:1, 2-18:1) ⇌ triglyceride (1-18:0, 2-16:1, 3-18:1) + 1-acylglycerophosphoethanolamine (16:1)  (erm)
   Genes: A0A1D8PCB0
   Evidence: PMID 22345606

54. PE (1-18:0, 2-18:1) diacylglycerol (1-18:0, 2-16:1) acyltransferase, ER membrane, EC 2.3.1.158
   diglyceride (1-18:0, 2-16:1) + phosphatidylethanolamine (1-18:0, 2-18:1) ⇌ triglyceride (1-18:0, 2-16:1, 3-18:1) + 1-acylglycerophosphoethanolamine (18:0)  (erm)
   Genes: A0A1D8PCB0
   Evidence: PMID 22345606

55. PE (1-18:1, 2-18:1) diacylglycerol (1-18:0, 2-16:1) acyltransferase, ER membrane, EC 2.3.1.158
   diglyceride (1-18:0, 2-16:1) + phosphatidylethanolamine (1-18:1, 2-18:1) ⇌ triglyceride (1-18:0, 2-16:1, 3-18:1) + 1-acylglycerophosphoethanolamine (18:1)  (erm)
   Genes: A0A1D8PCB0
   Evidence: PMID 22345606

56. PC (1-16:0, 2-18:1) diacylglycerol (1-18:0, 2-16:1) acyltransferase, ER membrane, EC 2.3.1.158
   diglyceride (1-18:0, 2-16:1) + phosphatidylcholine (1-16:0, 2-18:1) ⇌ triglyceride (1-18:0, 2-16:1, 3-18:1) + 1-acylglycerophosphocholine (16:0)  (erm)
   Genes: A0A1D8PCB0
   Evidence: PMID 22345606

57. PC (1-16:1, 2-18:1) diacylglycerol (1-18:0, 2-16:1) acyltransferase, ER membrane, EC 2.3.1.158
   diglyceride (1-18:0, 2-16:1) + phosphatidylcholine (1-16:1, 2-18:1) ⇌ triglyceride (1-18:0, 2-16:1, 3-18:1) + 1-acylglycerophosphocholine (16:1)  (erm)
   Genes: A0A1D8PCB0
   Evidence: PMID 22345606

58. PC (1-18:0, 2-18:1) diacylglycerol (1-18:0, 2-16:1) acyltransferase, ER membrane, EC 2.3.1.158
   diglyceride (1-18:0, 2-16:1) + phosphatidylcholine (1-18:0, 2-18:1) ⇌ triglyceride (1-18:0, 2-16:1, 3-18:1) + 1-acylglycerophosphocholine (18:0)  (erm)
   Genes: A0A1D8PCB0
   Evidence: PMID 22345606

59. PC (1-18:0, 2-16:1) diacylglycerol (1-18:1, 2-16:1) acyltransferase, ER membrane, EC 2.3.1.158
   diglyceride (1-18:1, 2-16:1) + phosphatidylcholine (1-18:0, 2-16:1) ⇌ triglyceride (1-18:1, 2-16:1, 3-16:1) + 1-acylglycerophosphocholine (18:0)  (erm)
   Genes: A0A1D8PCB0
   Evidence: PMID 22345606

60. PE (1-16:0, 2-16:1) diacylglycerol (1-18:1, 2-16:1) acyltransferase, ER membrane, EC 2.3.1.158
   diglyceride (1-18:1, 2-16:1) + phosphatidylethanolamine (1-16:0, 2-16:1) ⇌ triglyceride (1-18:1, 2-16:1, 3-16:1) + 1-acylglycerophosphoethanolamine (16:0)  (erm)
   Genes: A0A1D8PCB0
   Evidence: PMID 22345606

61. PE (1-16:1, 2-16:1) diacylglycerol (1-18:1, 2-16:1) acyltransferase, ER membrane, EC 2.3.1.158
   diglyceride (1-18:1, 2-16:1) + phosphatidylethanolamine (1-16:1, 2-16:1) ⇌ triglyceride (1-18:1, 2-16:1, 3-16:1) + 1-acylglycerophosphoethanolamine (16:1)  (erm)
   Genes: A0A1D8PCB0
   Evidence: PMID 22345606

62. PE (1-18:0, 2-16:1) diacylglycerol (1-18:1, 2-16:1) acyltransferase, ER membrane, EC 2.3.1.158
   diglyceride (1-18:1, 2-16:1) + phosphatidylethanolamine (1-18:0, 2-16:1) ⇌ triglyceride (1-18:1, 2-16:1, 3-16:1) + 1-acylglycerophosphoethanolamine (18:0)  (erm)
   Genes: A0A1D8PCB0
   Evidence: PMID 22345606

63. PE (1-18:1, 2-16:1) diacylglycerol (1-18:1, 2-16:1) acyltransferase, ER membrane, EC 2.3.1.158
   diglyceride (1-18:1, 2-16:1) + phosphatidylethanolamine (1-18:1, 2-16:1) ⇌ triglyceride (1-18:1, 2-16:1, 3-16:1) + 1-acylglycerophosphoethanolamine (18:1)  (erm)
   Genes: A0A1D8PCB0
   Evidence: PMID 22345606

64. PC (1-16:0, 2-16:1) diacylglycerol (1-18:1, 2-16:1) acyltransferase, ER membrane, EC 2.3.1.158
   diglyceride (1-18:1, 2-16:1) + phosphatidylcholine (1-16:0, 2-16:1) ⇌ triglyceride (1-18:1, 2-16:1, 3-16:1) + 1-acylglycerophosphocholine (16:0)  (erm)
   Genes: A0A1D8PCB0
   Evidence: PMID 22345606

65. PC (1-16:1, 2-16:1) diacylglycerol (1-18:1, 2-16:1) acyltransferase, ER membrane, EC 2.3.1.158
   diglyceride (1-18:1, 2-16:1) + phosphatidylcholine (1-16:1, 2-16:1) ⇌ triglyceride (1-18:1, 2-16:1, 3-16:1) + 1-acylglycerophosphocholine (16:1)  (erm)
   Genes: A0A1D8PCB0
   Evidence: PMID 22345606

66. PC (1-18:1, 2-16:1) diacylglycerol (1-18:1, 2-16:1) acyltransferase, ER membrane, EC 2.3.1.158
   diglyceride (1-18:1, 2-16:1) + phosphatidylcholine (1-18:1, 2-16:1) ⇌ triglyceride (1-18:1, 2-16:1, 3-16:1) + 1-acylglycerophosphocholine (18:1)  (erm)
   Genes: A0A1D8PCB0
   Evidence: PMID 22345606

67. PC (1-18:1, 2-18:1) diacylglycerol (1-18:1, 2-16:1) acyltransferase, ER membrane, EC 2.3.1.158
   diglyceride (1-18:1, 2-16:1) + phosphatidylcholine (1-18:1, 2-18:1) ⇌ triglyceride (1-18:1, 2-16:1, 3-18:1) + 1-acylglycerophosphocholine (18:1)  (erm)
   Genes: A0A1D8PCB0
   Evidence: PMID 22345606

68. PE (1-16:0, 2-18:1) diacylglycerol (1-18:1, 2-16:1) acyltransferase, ER membrane, EC 2.3.1.158
   diglyceride (1-18:1, 2-16:1) + phosphatidylethanolamine (1-16:0, 2-18:1) ⇌ triglyceride (1-18:1, 2-16:1, 3-18:1) + 1-acylglycerophosphoethanolamine (16:0)  (erm)
   Genes: A0A1D8PCB0
   Evidence: PMID 22345606

69. PE (1-16:1, 2-18:1) diacylglycerol (1-18:1, 2-16:1) acyltransferase, ER membrane, EC 2.3.1.158
   diglyceride (1-18:1, 2-16:1) + phosphatidylethanolamine (1-16:1, 2-18:1) ⇌ triglyceride (1-18:1, 2-16:1, 3-18:1) + 1-acylglycerophosphoethanolamine (16:1)  (erm)
   Genes: A0A1D8PCB0
   Evidence: PMID 22345606

70. PE (1-18:0, 2-18:1) diacylglycerol (1-18:1, 2-16:1) acyltransferase, ER membrane, EC 2.3.1.158
   diglyceride (1-18:1, 2-16:1) + phosphatidylethanolamine (1-18:0, 2-18:1) ⇌ triglyceride (1-18:1, 2-16:1, 3-18:1) + 1-acylglycerophosphoethanolamine (18:0)  (erm)
   Genes: A0A1D8PCB0
   Evidence: PMID 22345606

71. PE (1-18:1, 2-18:1) diacylglycerol (1-18:1, 2-16:1) acyltransferase, ER membrane, EC 2.3.1.158
   diglyceride (1-18:1, 2-16:1) + phosphatidylethanolamine (1-18:1, 2-18:1) ⇌ triglyceride (1-18:1, 2-16:1, 3-18:1) + 1-acylglycerophosphoethanolamine (18:1)  (erm)
   Genes: A0A1D8PCB0
   Evidence: PMID 22345606

72. PC (1-16:0, 2-18:1) diacylglycerol (1-18:1, 2-16:1) acyltransferase, ER membrane, EC 2.3.1.158
   diglyceride (1-18:1, 2-16:1) + phosphatidylcholine (1-16:0, 2-18:1) ⇌ triglyceride (1-18:1, 2-16:1, 3-18:1) + 1-acylglycerophosphocholine (16:0)  (erm)
   Genes: A0A1D8PCB0
   Evidence: PMID 22345606

73. PC (1-16:1, 2-18:1) diacylglycerol (1-18:1, 2-16:1) acyltransferase, ER membrane, EC 2.3.1.158
   diglyceride (1-18:1, 2-16:1) + phosphatidylcholine (1-16:1, 2-18:1) ⇌ triglyceride (1-18:1, 2-16:1, 3-18:1) + 1-acylglycerophosphocholine (16:1)  (erm)
   Genes: A0A1D8PCB0
   Evidence: PMID 22345606

74. PC (1-18:0, 2-18:1) diacylglycerol (1-18:1, 2-16:1) acyltransferase, ER membrane, EC 2.3.1.158
   diglyceride (1-18:1, 2-16:1) + phosphatidylcholine (1-18:0, 2-18:1) ⇌ triglyceride (1-18:1, 2-16:1, 3-18:1) + 1-acylglycerophosphocholine (18:0)  (erm)
   Genes: A0A1D8PCB0
   Evidence: PMID 22345606

75. PC (1-18:0, 2-16:1) diacylglycerol (1-16:0, 2-18:1) acyltransferase, ER membrane, EC 2.3.1.158
   diglyceride (1-16:0, 2-18:1) + phosphatidylcholine (1-18:0, 2-16:1) ⇌ triglyceride (1-16:0, 2-18:1, 3-16:1) + 1-acylglycerophosphocholine (18:0)  (erm)
   Genes: A0A1D8PCB0
   Evidence: PMID 22345606

76. PE (1-16:0, 2-16:1) diacylglycerol (1-16:0, 2-18:1) acyltransferase, ER membrane, EC 2.3.1.158
   diglyceride (1-16:0, 2-18:1) + phosphatidylethanolamine (1-16:0, 2-16:1) ⇌ triglyceride (1-16:0, 2-18:1, 3-16:1) + 1-acylglycerophosphoethanolamine (16:0)  (erm)
   Genes: A0A1D8PCB0
   Evidence: PMID 22345606

77. PE (1-16:1, 2-16:1) diacylglycerol (1-16:0, 2-18:1) acyltransferase, ER membrane, EC 2.3.1.158
   diglyceride (1-16:0, 2-18:1) + phosphatidylethanolamine (1-16:1, 2-16:1) ⇌ triglyceride (1-16:0, 2-18:1, 3-16:1) + 1-acylglycerophosphoethanolamine (16:1)  (erm)
   Genes: A0A1D8PCB0
   Evidence: PMID 22345606

78. PE (1-18:0, 2-16:1) diacylglycerol (1-16:0, 2-18:1) acyltransferase, ER membrane, EC 2.3.1.158
   diglyceride (1-16:0, 2-18:1) + phosphatidylethanolamine (1-18:0, 2-16:1) ⇌ triglyceride (1-16:0, 2-18:1, 3-16:1) + 1-acylglycerophosphoethanolamine (18:0)  (erm)
   Genes: A0A1D8PCB0
   Evidence: PMID 22345606

79. PE (1-18:1, 2-16:1) diacylglycerol (1-16:0, 2-18:1) acyltransferase, ER membrane, EC 2.3.1.158
   diglyceride (1-16:0, 2-18:1) + phosphatidylethanolamine (1-18:1, 2-16:1) ⇌ triglyceride (1-16:0, 2-18:1, 3-16:1) + 1-acylglycerophosphoethanolamine (18:1)  (erm)
   Genes: A0A1D8PCB0
   Evidence: PMID 22345606

80. PC (1-16:0, 2-16:1) diacylglycerol (1-16:0, 2-18:1) acyltransferase, ER membrane, EC 2.3.1.158
   diglyceride (1-16:0, 2-18:1) + phosphatidylcholine (1-16:0, 2-16:1) ⇌ triglyceride (1-16:0, 2-18:1, 3-16:1) + 1-acylglycerophosphocholine (16:0)  (erm)
   Genes: A0A1D8PCB0
   Evidence: PMID 22345606

81. PC (1-16:1, 2-16:1) diacylglycerol (1-16:0, 2-18:1) acyltransferase, ER membrane, EC 2.3.1.158
   diglyceride (1-16:0, 2-18:1) + phosphatidylcholine (1-16:1, 2-16:1) ⇌ triglyceride (1-16:0, 2-18:1, 3-16:1) + 1-acylglycerophosphocholine (16:1)  (erm)
   Genes: A0A1D8PCB0
   Evidence: PMID 22345606

82. PC (1-18:1, 2-16:1) diacylglycerol (1-16:0, 2-18:1) acyltransferase, ER membrane, EC 2.3.1.158
   diglyceride (1-16:0, 2-18:1) + phosphatidylcholine (1-18:1, 2-16:1) ⇌ triglyceride (1-16:0, 2-18:1, 3-16:1) + 1-acylglycerophosphocholine (18:1)  (erm)
   Genes: A0A1D8PCB0
   Evidence: PMID 22345606

83. PC (1-18:1, 2-18:1) diacylglycerol (1-16:0, 2-18:1) acyltransferase, ER membrane, EC 2.3.1.158
   diglyceride (1-16:0, 2-18:1) + phosphatidylcholine (1-18:1, 2-18:1) ⇌ triglyceride (1-16:0, 2-18:1, 3-18:1) + 1-acylglycerophosphocholine (18:1)  (erm)
   Genes: A0A1D8PCB0
   Evidence: PMID 22345606

84. PE (1-16:0, 2-18:1) diacylglycerol (1-16:0, 2-18:1) acyltransferase, ER membrane, EC 2.3.1.158
   diglyceride (1-16:0, 2-18:1) + phosphatidylethanolamine (1-16:0, 2-18:1) ⇌ triglyceride (1-16:0, 2-18:1, 3-18:1) + 1-acylglycerophosphoethanolamine (16:0)  (erm)
   Genes: A0A1D8PCB0
   Evidence: PMID 22345606

85. PE (1-16:1, 2-18:1) diacylglycerol (1-16:0, 2-18:1) acyltransferase, ER membrane, EC 2.3.1.158
   diglyceride (1-16:0, 2-18:1) + phosphatidylethanolamine (1-16:1, 2-18:1) ⇌ triglyceride (1-16:0, 2-18:1, 3-18:1) + 1-acylglycerophosphoethanolamine (16:1)  (erm)
   Genes: A0A1D8PCB0
   Evidence: PMID 22345606

86. PE (1-18:0, 2-18:1) diacylglycerol (1-16:0, 2-18:1) acyltransferase, ER membrane, EC 2.3.1.158
   diglyceride (1-16:0, 2-18:1) + phosphatidylethanolamine (1-18:0, 2-18:1) ⇌ triglyceride (1-16:0, 2-18:1, 3-18:1) + 1-acylglycerophosphoethanolamine (18:0)  (erm)
   Genes: A0A1D8PCB0
   Evidence: PMID 22345606

87. PE (1-18:1, 2-18:1) diacylglycerol (1-16:0, 2-18:1) acyltransferase, ER membrane, EC 2.3.1.158
   diglyceride (1-16:0, 2-18:1) + phosphatidylethanolamine (1-18:1, 2-18:1) ⇌ triglyceride (1-16:0, 2-18:1, 3-18:1) + 1-acylglycerophosphoethanolamine (18:1)  (erm)
   Genes: A0A1D8PCB0
   Evidence: PMID 22345606

88. PC (1-16:0, 2-18:1) diacylglycerol (1-16:0, 2-18:1) acyltransferase, ER membrane, EC 2.3.1.158
   diglyceride (1-16:0, 2-18:1) + phosphatidylcholine (1-16:0, 2-18:1) ⇌ triglyceride (1-16:0, 2-18:1, 3-18:1) + 1-acylglycerophosphocholine (16:0)  (erm)
   Genes: A0A1D8PCB0
   Evidence: PMID 22345606

89. PC (1-16:1, 2-18:1) diacylglycerol (1-16:0, 2-18:1) acyltransferase, ER membrane, EC 2.3.1.158
   diglyceride (1-16:0, 2-18:1) + phosphatidylcholine (1-16:1, 2-18:1) ⇌ triglyceride (1-16:0, 2-18:1, 3-18:1) + 1-acylglycerophosphocholine (16:1)  (erm)
   Genes: A0A1D8PCB0
   Evidence: PMID 22345606

90. PC (1-18:0, 2-18:1) diacylglycerol (1-16:0, 2-18:1) acyltransferase, ER membrane, EC 2.3.1.158
   diglyceride (1-16:0, 2-18:1) + phosphatidylcholine (1-18:0, 2-18:1) ⇌ triglyceride (1-16:0, 2-18:1, 3-18:1) + 1-acylglycerophosphocholine (18:0)  (erm)
   Genes: A0A1D8PCB0
   Evidence: PMID 22345606

91. PC (1-18:0, 2-16:1) diacylglycerol (1-16:1, 2-18:1) acyltransferase, ER membrane, EC 2.3.1.158
   diglyceride (1-16:1, 2-18:1) + phosphatidylcholine (1-18:0, 2-16:1) ⇌ triglyceride (1-16:1, 2-18:1, 3-16:1) + 1-acylglycerophosphocholine (18:0)  (erm)
   Genes: A0A1D8PCB0
   Evidence: PMID 22345606

92. PE (1-16:0, 2-16:1) diacylglycerol (1-16:1, 2-18:1) acyltransferase, ER membrane, EC 2.3.1.158
   diglyceride (1-16:1, 2-18:1) + phosphatidylethanolamine (1-16:0, 2-16:1) ⇌ triglyceride (1-16:1, 2-18:1, 3-16:1) + 1-acylglycerophosphoethanolamine (16:0)  (erm)
   Genes: A0A1D8PCB0
   Evidence: PMID 22345606

93. PE (1-16:1, 2-16:1) diacylglycerol (1-16:1, 2-18:1) acyltransferase, ER membrane, EC 2.3.1.158
   diglyceride (1-16:1, 2-18:1) + phosphatidylethanolamine (1-16:1, 2-16:1) ⇌ triglyceride (1-16:1, 2-18:1, 3-16:1) + 1-acylglycerophosphoethanolamine (16:1)  (erm)
   Genes: A0A1D8PCB0
   Evidence: PMID 22345606

94. PE (1-18:0, 2-16:1) diacylglycerol (1-16:1, 2-18:1) acyltransferase, ER membrane, EC 2.3.1.158
   diglyceride (1-16:1, 2-18:1) + phosphatidylethanolamine (1-18:0, 2-16:1) ⇌ triglyceride (1-16:1, 2-18:1, 3-16:1) + 1-acylglycerophosphoethanolamine (18:0)  (erm)
   Genes: A0A1D8PCB0
   Evidence: PMID 22345606

95. PE (1-18:1, 2-16:1) diacylglycerol (1-16:1, 2-18:1) acyltransferase, ER membrane, EC 2.3.1.158
   diglyceride (1-16:1, 2-18:1) + phosphatidylethanolamine (1-18:1, 2-16:1) ⇌ triglyceride (1-16:1, 2-18:1, 3-16:1) + 1-acylglycerophosphoethanolamine (18:1)  (erm)
   Genes: A0A1D8PCB0
   Evidence: PMID 22345606

96. PC (1-16:0, 2-16:1) diacylglycerol (1-16:1, 2-18:1) acyltransferase, ER membrane, EC 2.3.1.158
   diglyceride (1-16:1, 2-18:1) + phosphatidylcholine (1-16:0, 2-16:1) ⇌ triglyceride (1-16:1, 2-18:1, 3-16:1) + 1-acylglycerophosphocholine (16:0)  (erm)
   Genes: A0A1D8PCB0
   Evidence: PMID 22345606

97. PC (1-16:1, 2-16:1) diacylglycerol (1-16:1, 2-18:1) acyltransferase, ER membrane, EC 2.3.1.158
   diglyceride (1-16:1, 2-18:1) + phosphatidylcholine (1-16:1, 2-16:1) ⇌ triglyceride (1-16:1, 2-18:1, 3-16:1) + 1-acylglycerophosphocholine (16:1)  (erm)
   Genes: A0A1D8PCB0
   Evidence: PMID 22345606

98. PC (1-18:1, 2-16:1) diacylglycerol (1-16:1, 2-18:1) acyltransferase, ER membrane, EC 2.3.1.158
   diglyceride (1-16:1, 2-18:1) + phosphatidylcholine (1-18:1, 2-16:1) ⇌ triglyceride (1-16:1, 2-18:1, 3-16:1) + 1-acylglycerophosphocholine (18:1)  (erm)
   Genes: A0A1D8PCB0
   Evidence: PMID 22345606

99. PC (1-18:1, 2-18:1) diacylglycerol (1-16:1, 2-18:1) acyltransferase, ER membrane, EC 2.3.1.158
   diglyceride (1-16:1, 2-18:1) + phosphatidylcholine (1-18:1, 2-18:1) ⇌ triglyceride (1-16:1, 2-18:1, 3-18:1) + 1-acylglycerophosphocholine (18:1)  (erm)
   Genes: A0A1D8PCB0
   Evidence: PMID 22345606

100. PE (1-16:0, 2-18:1) diacylglycerol (1-16:1, 2-18:1) acyltransferase, ER membrane, EC 2.3.1.158
   diglyceride (1-16:1, 2-18:1) + phosphatidylethanolamine (1-16:0, 2-18:1) ⇌ triglyceride (1-16:1, 2-18:1, 3-18:1) + 1-acylglycerophosphoethanolamine (16:0)  (erm)
   Genes: A0A1D8PCB0
   Evidence: PMID 22345606